SRR9221901.asm1 (Gibbons-Lab/2021_microbiome_course_data): Aromatic Compounds Degradation, Nicotinic acid pathway
Organism: an organism or community that the file does not name
6 reactions and 2 genes.
The model file names no subsystems; reactions are grouped by the subsystem or pathway that their identifiers have in BiGG, VMH, KEGG or MetaCyc, so a group may be only a fragment of its pathway.

1. Nicotinic acid 6 Hydroxylase
   Nicotinate + 0.5 O2 => 6-Hydroxynicotinate  (cytosol)
   Genes: k141_70_421 and k141_70_422
   MetaNetX MNXR101859

2. 6 hydroxynicotinic acid monooxygenase, EC 1.14.13.114
   6-Hydroxynicotinate + 2 H+ + NADH + O2 => CO2 + 2,5-Dihydroxypyridine + H2O + NAD+  (cytosol)
   Rhea 27333, 27334; KEGG R08764; MetaNetX MNXR95097

3. 2 5 dihydroxypyridine dioxygenase, EC 1.13.11.9
   2,5-Dihydroxypyridine + O2 => H+ + N-Formyl maleamic acid  (cytosol)
   Rhea 27522, 27523; KEGG R09125; MetaNetX MNXR103381

4. N Formyl maleate deformylase, EC 3.5.1.106
   H2O + N-Formyl maleamic acid => Formate + H+ + Maleamate  (cytosol)
   Rhea 30843, 30844; KEGG R09126; MetaNetX MNXR101944

5. Pyrazinamidase, EC 3.5.1.107
   H2O + Maleamate => Maleate + Ammonium  (cytosol)
   Rhea 27385, 27386; KEGG R03540; MetaNetX MNXR101345

6. Maleate cis trans isomerase, EC 5.2.1.1
   Maleate <=> Fumarate  (cytosol)
   Rhea 13169, 13170; KEGG R01087; MetaNetX MNXR101342